One subsystem of 1735.0 (lanl/friendlyNets), a genome-scale metabolic model of Holdemanella biformis: 4 reactions and 6 genes.
The model file names no subsystems; reactions are grouped by the subsystem or pathway that their identifiers have in BiGG, VMH, KEGG or MetaCyc, so a group may be only a fragment of its pathway.

reaction | equation | compartment | EC | gene rule | PMID
glycerol:NAD+ 2-oxidoreductase | Glycerol + NAD ⇌ Glycerone + NADH + H+ | cytosol | 1.1.1.6 | WP_270464156.1 | -
ATP:glycerol 3-phosphotransferase | ATP + Glycerol → ADP + H+ + Glycerol-3-phosphate | cytosol | 2.7.1.30 | WP_270465060.1 | -
Glycerol:NAD+ oxidoreductase | NAD + Glycerol ⇌ NADH + H+ + D-Glyceraldehyde | cytosol | 1.1.1.-, 1.1.1.1, 1.1.1.21 | WP_118357299.1 or WP_270465121.1 or WP_118320546.1 | -
D-Glyceraldehyde:NAD+ oxidoreductase | H2O + NAD + D-Glyceraldehyde → NADH + 2 H+ + Glycerate | cytosol | 1.2.1.3 | WP_270463258.1 | -

Genes: WP_270464156.1, WP_270465060.1, WP_118357299.1, WP_270465121.1, WP_118320546.1, WP_270463258.1

Subsystem: Glycerolipid metabolism